One subsystem of AGORA2 Escherichia coli KTE154, a genome-scale metabolic model of Escherichia coli KTE154, version 2.01: 17 reactions and 24 genes.

1. 5aizc decarboxylase, EC 4.1.1.21
   5-amino-1-(5-phospho-D-ribosyl)imidazole-4-carboxylate + H+ => 5-amino-1-(5-phospho-D-ribosyl)imidazole + CO2  (cytosol)
   Genes: (A317_RS16095 and A317_RS16100) or A317_RS16095 or A317_RS16100

2. 5-Hydroxyisourate amidohydrolase
   5-Hydroxyisourate + H2O <=> 5-Hydroxy-2-oxo-4-ureido-2,5-dihydro-1H-imidazole-5-carboxylate + H+  (cytosol)
   Genes: A317_RS18725 or WP_000126543.1

3. Adenosine Deaminase, EC 3.5.4.4
   Adenosine + H2O + H+ => Inosine + Ammonium  (cytosol)
   Genes: WP_000567490.1 or A317_RS21915

4. Purine-Nucleoside Phosphorylase (Inosine), EC 2.4.2.1, 2.4.2.15
   Inosine + phosphate <=> Hypoxanthine + alpha-D-Ribose 1-phosphate  (cytosol)
   Genes: A317_RS13105 or A317_RS02065 or (WP_000084573.1 or WP_000224879.1)

5. Purine-Nucleoside Phosphorylase (Deoxyinosine), EC 2.4.2.1, 2.4.2.4
   Deoxyinosine + phosphate <=> 2-Deoxy-D-ribose 1-phosphate + Hypoxanthine  (cytosol)
   Genes: A317_RS13105 or A317_RS02065 or (WP_000084573.1 or WP_000224879.1)

6. Purine-Nucleoside Phosphorylase (Deoxyadenosine), EC 2.4.2.1
   2-deoxyadenosine + phosphate <=> 2-Deoxy-D-ribose 1-phosphate + Adenine  (cytosol)
   Genes: A317_RS13105 or A317_RS02065 or (WP_000224879.1 or WP_000084573.1)

7. Purine-Nucleoside Phosphorylase (Deoxyguanosine), EC 2.4.2.1, 2.4.2.4
   Deoxyguanosine + phosphate <=> 2-Deoxy-D-ribose 1-phosphate + Guanine  (cytosol)
   Genes: A317_RS13105 or A317_RS02065 or (WP_000084573.1 or WP_000224879.1)

8. Guanine Deaminase, EC 3.5.4.3
   Guanine + H2O + H+ => Ammonium + Xanthine  (cytosol)
   Genes: (WP_001336279.1 or A317_RS04650) or (A317_RS21915 or WP_000567490.1)

9. Xanthine phosphoribosyltransferase, reversible, EC 2.4.2.22, 2.4.2.8
   Diphosphate + Xanthosine 5-phosphate <=> 5-Phospho-alpha-D-ribose 1-diphosphate + Xanthine  (cytosol)
   Genes: A317_RS13840 or A317_RS14530 or WP_001291990.1

10. Xanthine:NAD+ Oxidoreductase, EC 1.17.1.4
   H2O + NAD+ + Xanthine => H+ + NADH + Urate  (cytosol)
   Genes: A317_RS14945 or (A317_RS04570 and A317_RS04575 and A317_RS04565)

11. Purine-Nucleoside Phosphorylase (Guanosine), EC 2.4.2.1, 2.4.2.15
   Guanosine + phosphate <=> Guanine + alpha-D-Ribose 1-phosphate  (cytosol)
   Genes: A317_RS13105 or A317_RS02065 or (WP_000224879.1 or WP_000084573.1)

12. Purine nucleoside:orthophosphate ribosyltransferase
   Nebularine + phosphate <=> Purine + alpha-D-Ribose 1-phosphate  (cytosol)
   Genes: WP_000084573.1 or WP_000224879.1

13. adenosine hydrolase, EC 3.2.2.8
   Adenosine + H2O => Adenine + D-ribose  (cytosol)
   Genes: A317_RS13355 or A317_RS00900

14. allantoinase, EC 3.5.2.5
   Allantoin + H2O => allantoate + H+  (cytosol)
   Genes: A317_RS16045

15. 5-Nucleotidase (IMP), EC 3.1.3.5, 3.1.3.99
   H2O + IMP => Inosine + phosphate  (cytosol)
   Genes: A317_RS15895

16. ureidoglycolate dehydrogenase, EC 1.1.1.154
   NAD+ + (-)-Ureidoglycolate => H+ + NADH + Oxalureate  (cytosol)
   Genes: A317_RS16070 or A317_RS16070

17. (S)-urdglyc[c]:nad[c]P+ oxidoreductase, EC 1.1.1.154
   NADP+ + (-)-Ureidoglycolate <=> H+ + NADPH + Oxalureate  (cytosol)
   Genes: A317_RS16070 or A317_RS16070

Subsystem: Purine catabolism